One subsystem of output_orthofinder_from_IAI1 (PaulineGHG/aucomana), a genome-scale metabolic model of an organism or community that the file does not name: 5 reactions and 39 genes.

- an [HPr protein]-Nπ-phospho-L-histidine [cytosol] + L-ascorbate [extracellular] -> L-ascorbate 6-phosphate [cytosol] + an [HPr]-L-histidine [cytosol]. glucose-specific enzyme IIA component of PTS, encoded by (LF82_0809) or (LF82_1443) or (LF82_0748) or (LF82_257) or (LF82_0743) or (LF82_0046) or (LF82_0290) or (LF82_1771) or (LF82_0051) or (LF82_2173) or (LF82_0227) or (LF82_2171) or (LF82_1271) or (LF82_0357) or (LF82_1768) or (LF82_1267) or (LF82_1167) or (LF82_0327) or (LF82_514) or (LF82_0045) or (LF82_256) or (LF82_1406) or (LF82_0159) or (LF82_0291) or (LF82_0808 and LF82_323) or (LF82_1767) or (LF82_2374) or (LF82_0292) or (LF82_0047) or (LF82_2373).
- L-ascorbate 6-phosphate + H2O -> 3-dehydro-L-gulonate 6-phosphate in the cytosol. putative L-ascorbate 6-phosphate lactonase, encoded by LF82_2378.
- H+ + 3-dehydro-L-gulonate 6-phosphate -> L-xylulose 5-phosphate + CO2 in the cytosol. 3-keto-L-gulonate 6-phosphate decarboxylase, encoded by (LF82_2375) or (LF82_2128).
- L-xylulose 5-phosphate -> L-ribulose 5-phosphate in the cytosol. L-xylulose 5-phosphate 3-epimerase, encoded by (LF82_2376) or (LF82_2129).
- L-ribulose 5-phosphate <-> D-xylulose 5-phosphate in the cytosol. L-ribulose-5-phosphate 4-epimerase, encoded by (LF82_2377) or (LF82_0108) or (LF82_2127).

Genes: LF82_2376, LF82_2129, LF82_2377, LF82_0108, LF82_2127, LF82_0809, LF82_1443, LF82_0748, LF82_257, LF82_0743, LF82_0046, LF82_0290, LF82_1771, LF82_0051, LF82_2173, LF82_0227, LF82_2171, LF82_1271, LF82_0357, LF82_1768, LF82_1267, LF82_1167, LF82_0327, LF82_514, LF82_0045, LF82_256, LF82_1406, LF82_0159, LF82_0291, LF82_0808, LF82_323, LF82_1767, LF82_2374, LF82_0292, LF82_0047, LF82_2373, LF82_2378, LF82_2375, LF82_2128

Subsystem: L-ascorbate degradation I (bacterial, anaerobic)